ecYeast9-isozyme (HanhanXioyoge/ECOMAP): Transport (part 3 of 37)
Organism: Saccharomyces cerevisiae S288C
5314 reactions and 664 genes.
The model file names no subsystems; reactions are grouped by the subsystem or pathway that their identifiers have in BiGG, VMH, KEGG or MetaCyc, so a group may be only a fragment of its pathway.

- palmitoleoyl-CoA(4-) [endoplasmic reticulum membrane] + diglyceride (1-16:1, 2-16:1) [endoplasmic reticulum membrane] + 14.4055 prot_pool [cytoplasm] => coenzyme A [endoplasmic reticulum membrane] + triglyceride (1-16:1, 2-16:1, 3-16:1) [endoplasmic reticulum membrane]. diacylglycerol acyltransferase (1-16:1, 2-16:1, 3-16:1), ER membrane (EC 2.3.1.20, 2.3.1.22, 2.3.1.26), encoded by DGA1.
- triglyceride (1-16:1, 2-16:1, 3-16:1) [endoplasmic reticulum membrane] + 1-acylglycerophosphoethanolamine (18:0) [endoplasmic reticulum membrane] + 6048.08 prot_pool [cytoplasm] => diglyceride (1-16:1, 2-16:1) [endoplasmic reticulum membrane] + phosphatidylethanolamine (1-18:0, 2-16:1) [endoplasmic reticulum membrane]. PE (1-18:0, 2-16:1) diacylglycerol (1-16:1, 2-16:1) acyltransferase, ER membrane (reversible) (EC 2.3.1.158), encoded by LRO1.
- stearoyl-CoA [endoplasmic reticulum membrane] + diglyceride (1-16:1, 2-16:1) [endoplasmic reticulum membrane] + 21.6223 prot_pool [cytoplasm] => coenzyme A [endoplasmic reticulum membrane] + triglyceride (1-16:1, 2-16:1, 3-18:0) [endoplasmic reticulum membrane]. diacylglycerol acyltransferase (1-16:1, 2-16:1, 3-18:0), ER membrane (EC 2.3.1.20, 2.3.1.22, 2.3.1.26), encoded by ARE1.
- triglyceride (1-16:1, 2-16:1, 3-18:0) [endoplasmic reticulum membrane] => triglyceride (1-16:1, 2-16:1, 3-18:0) [lipid particle]. TAG (1-16:1, 2-16:1, 3-18:0) transport, ER membrane-lipid particle, no gene assigned.
- triglyceride (1-16:1, 2-16:1, 3-18:0) [lipid particle] + H2O [lipid particle] + 0.977575 prot_pool [cytoplasm] => H+ [lipid particle] + stearate [lipid particle] + diglyceride (1-16:1, 2-16:1) [lipid particle]. TAG lipase (1-16:1, 2-16:1, 3-18:0), lipid particle (EC 3.1.1.-, 3.1.1.3), encoded by LDH1.
- stearoyl-CoA [lipid particle] + diglyceride (1-16:1, 2-16:1) [lipid particle] + 14.4055 prot_pool [cytoplasm] => coenzyme A [lipid particle] + triglyceride (1-16:1, 2-16:1, 3-18:0) [lipid particle]. diacylglycerol acyltransferase (1-16:1, 2-16:1, 3-18:0), lipid particle (EC 2.3.1.20, 2.3.1.22), encoded by DGA1.
- triglyceride (1-16:1, 2-16:1, 3-18:0) [lipid particle] + H2O [lipid particle] + 2.31972 prot_pool [cytoplasm] => H+ [lipid particle] + stearate [lipid particle] + diglyceride (1-16:1, 2-16:1) [lipid particle]. TAG lipase (1-16:1, 2-16:1, 3-18:0), lipid particle (EC 3.1.1.-, 3.1.1.3), encoded by TGL4.
- oleoyl-CoA [lipid particle] + diglyceride (1-16:1, 2-16:1) [lipid particle] + 14.4055 prot_pool [cytoplasm] => coenzyme A [lipid particle] + triglyceride (1-16:1, 2-16:1, 3-18:1) [lipid particle]. diacylglycerol acyltransferase (1-16:1, 2-16:1, 3-18:1), lipid particle (EC 2.3.1.20, 2.3.1.22), encoded by DGA1.
- triglyceride (1-16:1, 2-16:1, 3-18:1) [lipid particle] + H2O [lipid particle] + 0.977575 prot_pool [cytoplasm] => H+ [lipid particle] + oleate [lipid particle] + diglyceride (1-16:1, 2-16:1) [lipid particle]. TAG lipase (1-16:1, 2-16:1, 3-18:1), lipid particle (EC 3.1.1.-, 3.1.1.3), encoded by LDH1.
- coenzyme A [lipid particle] + ATP [lipid particle] + oleate [lipid particle] + 740.105 prot_pool [cytoplasm] => diphosphate [lipid particle] + AMP [lipid particle] + oleoyl-CoA [lipid particle]. fatty-acid--CoA ligase (octadecenoate), lipid particle (EC 6.2.1.3), encoded by FAA4.
- diphosphate [lipid particle] + AMP [lipid particle] + oleoyl-CoA [lipid particle] + 61.2501 prot_pool [cytoplasm] => coenzyme A [lipid particle] + ATP [lipid particle] + oleate [lipid particle]. fatty-acid--CoA ligase (octadecenoate), lipid particle (reversible) (EC 6.2.1.3), encoded by FAA4.
- coenzyme A [lipid particle] + ATP [lipid particle] + oleate [lipid particle] + 745.843 prot_pool [cytoplasm] => diphosphate [lipid particle] + AMP [lipid particle] + oleoyl-CoA [lipid particle]. fatty-acid--CoA ligase (octadecenoate), lipid particle (EC 6.2.1.3), encoded by FAA1.
- diphosphate [lipid particle] + AMP [lipid particle] + oleoyl-CoA [lipid particle] + 61.7249 prot_pool [cytoplasm] => coenzyme A [lipid particle] + ATP [lipid particle] + oleate [lipid particle]. fatty-acid--CoA ligase (octadecenoate), lipid particle (reversible) (EC 6.2.1.3), encoded by FAA1.
- oleate [lipid particle] => oleate [cytoplasm]. octadecenoate (n-C18:1) transport, cytoplasm-lipid particle (reversible), no gene assigned.
- oleate [cytoplasm] + 3.95724 prot_pool [cytoplasm] => oleate [extracellular]. octadecenoate (n-C18:1) transport (reversible), encoded by FAT1.
- oleate [extracellular] + 3.95724 prot_pool [cytoplasm] => oleate [cytoplasm]. octadecenoate (n-C18:1) transport, encoded by FAT1.
- oleate [cytoplasm] + 4.45237 prot_pool [cytoplasm] => oleate [peroxisome]. octadecenoate (n-C18:1) transport, cytoplasm-peroxisome, encoded by PXA2 and PXA1.
- ATP [peroxisome] + coenzyme A [peroxisome] + oleate [peroxisome] + 799.215 prot_pool [cytoplasm] => AMP [peroxisome] + diphosphate [peroxisome] + oleoyl-CoA [peroxisome]. fatty-acid--CoA ligase (octadecenoate), peroxisome (EC 6.2.1.3), encoded by FAA2.
- AMP [peroxisome] + diphosphate [peroxisome] + oleoyl-CoA [peroxisome] + 66.1419 prot_pool [cytoplasm] => ATP [peroxisome] + coenzyme A [peroxisome] + oleate [peroxisome]. fatty-acid--CoA ligase (octadecenoate), peroxisome (reversible) (EC 6.2.1.3), encoded by FAA2.
- oleate [peroxisome] + 4.45237 prot_pool [cytoplasm] => oleate [cytoplasm]. octadecenoate (n-C18:1) transport, cytoplasm-peroxisome (reversible), encoded by PXA2 and PXA1.
- oleate [cytoplasm] => oleate [endoplasmic reticulum membrane]. oleate transport, cytoplasm-ER membrane, no gene assigned.
- coenzyme A [endoplasmic reticulum membrane] + ATP [endoplasmic reticulum membrane] + oleate [endoplasmic reticulum membrane] + 740.105 prot_pool [cytoplasm] => oleoyl-CoA [endoplasmic reticulum membrane] + AMP [endoplasmic reticulum membrane] + diphosphate [endoplasmic reticulum membrane]. fatty-acid--CoA ligase (octadecenoate), ER membrane (EC 6.2.1.3), encoded by FAA4.
- oleoyl-CoA [endoplasmic reticulum membrane] + episterol [endoplasmic reticulum membrane] + 0.00192637 prot_pool [cytoplasm] => coenzyme A [endoplasmic reticulum membrane] + episteryl oleate [endoplasmic reticulum membrane]. acyl-CoA:sterol acyltransferase (oleoyl-CoA:episterol), ER membrane (EC 2.3.1.26), encoded by ARE1.
- coenzyme A [endoplasmic reticulum membrane] + episteryl oleate [endoplasmic reticulum membrane] + 0.00192637 prot_pool [cytoplasm] => oleoyl-CoA [endoplasmic reticulum membrane] + episterol [endoplasmic reticulum membrane]. acyl-CoA:sterol acyltransferase (oleoyl-CoA:episterol), ER membrane (reversible) (EC 2.3.1.26), encoded by ARE1.
- oleoyl-CoA [endoplasmic reticulum membrane] + ergosterol [endoplasmic reticulum membrane] + 0.00192637 prot_pool [cytoplasm] => coenzyme A [endoplasmic reticulum membrane] + ergosteryl oleate [endoplasmic reticulum membrane]. acyl-CoA:sterol acyltransferase (oleoyl-CoA:ergosterol), ER membrane (EC 2.3.1.26), encoded by ARE1.
- ergosteryl oleate [endoplasmic reticulum membrane] => ergosteryl oleate [lipid particle]. ergosteryl oleate transport, ER membrane-lipid particle, no gene assigned.
- H2O [lipid particle] + ergosteryl oleate [lipid particle] + 4998.33 prot_pool [cytoplasm] => ergosterol [lipid particle] + H+ [lipid particle] + oleate [lipid particle]. ergosteryl ester hydrolase (18:1), lipid particle (EC 3.1.1.13), encoded by TGL1.
- ergosterol [lipid particle] => ergosterol [cytoplasm]. ergosterol transport (reversible), no gene assigned.
- ergosterol [cytoplasm] + 3.62552 prot_pool [cytoplasm] => ergosterol [extracellular]. ergosterol transport (reversible), encoded by PDR11.
- ergosterol [extracellular] + 3.62552 prot_pool [cytoplasm] => ergosterol [cytoplasm]. ergosterol transport, encoded by PDR11.
- ergosterol [cytoplasm] + 3.56258 prot_pool [cytoplasm] => ergosterol [extracellular]. ergosterol transport (reversible), encoded by AUS1.
- ergosterol [extracellular] + 3.56258 prot_pool [cytoplasm] => ergosterol [cytoplasm]. ergosterol transport, encoded by AUS1.
- ergosterol [cytoplasm] + 3.62552 prot_pool [cytoplasm] => ergosterol [cell envelope]. ergosterol transport (reversible), encoded by PDR11.
- ergosterol [cell envelope] + 3.62552 prot_pool [cytoplasm] => ergosterol [cytoplasm]. ergosterol transport, encoded by PDR11.
- ergosterol [cytoplasm] + 3.56258 prot_pool [cytoplasm] => ergosterol [cell envelope]. ergosterol transport (reversible), encoded by AUS1.
- ergosterol [cell envelope] + 3.56258 prot_pool [cytoplasm] => ergosterol [cytoplasm]. ergosterol transport, encoded by AUS1.
- ergosterol [cytoplasm] => ergosterol [endoplasmic reticulum]. ergosterol transport (reversible), no gene assigned.
- ergosterol [endoplasmic reticulum] => ergosterol [cytoplasm]. ergosterol transport, no gene assigned.
- ergosterol [cytoplasm] => ergosterol [lipid particle]. ergosterol transport, no gene assigned.
- ergosterol [cytoplasm] => ergosterol [endoplasmic reticulum membrane]. ergosterol transport, cytoplasm-ER membrane, no gene assigned.
- oleoyl-CoA [endoplasmic reticulum membrane] + ergosterol [endoplasmic reticulum membrane] + 0.0019912 prot_pool [cytoplasm] => coenzyme A [endoplasmic reticulum membrane] + ergosteryl oleate [endoplasmic reticulum membrane]. acyl-CoA:sterol acyltransferase (oleoyl-CoA:ergosterol), ER membrane (EC 2.3.1.26), encoded by ARE2.
- ergosteryl oleate [endoplasmic reticulum membrane] => 0.661108 ergosterol ester backbone [endoplasmic reticulum membrane] + 0.282467 C18:1 chain [cytoplasm]. ergosteryl oleate [endoplasmic reticulum membrane] SLIME rxn, no gene assigned.
- ergosterol ester backbone [endoplasmic reticulum membrane] => ergosterol ester backbone [cytoplasm]. ergosterol ester transport, ER membrane-cytoplasm, no gene assigned.
- ergosterol ester backbone [cytoplasm] => ergosterol ester backbone [endoplasmic reticulum membrane]. ergosterol ester transport, ER membrane-cytoplasm (reversible), no gene assigned.
- ergosterol [endoplasmic reticulum membrane] => ergosterol [cytoplasm]. ergosterol transport, cytoplasm-ER membrane (reversible), no gene assigned.
- ergosterol [endoplasmic reticulum membrane] => ergosterol [endoplasmic reticulum]. ergosterol transport, ER-ER membrane (reversible), no gene assigned.
- ergosterol [endoplasmic reticulum] => ergosterol [endoplasmic reticulum membrane]. ergosterol transport, ER-ER membrane, no gene assigned.
- H2O [lipid particle] + ergosteryl oleate [lipid particle] + 5278.41 prot_pool [cytoplasm] => ergosterol [lipid particle] + H+ [lipid particle] + oleate [lipid particle]. ergosteryl ester hydrolase (18:1), lipid particle (EC 3.1.1.13), encoded by YEH1.
- ergosteryl oleate [lipid particle] => ergosteryl oleate [endoplasmic reticulum membrane]. ergosteryl oleate transport, ER membrane-lipid particle (reversible), no gene assigned.
- oleoyl-CoA [endoplasmic reticulum membrane] + fecosterol [endoplasmic reticulum membrane] + 0.00192637 prot_pool [cytoplasm] => coenzyme A [endoplasmic reticulum membrane] + fecosteryl oleate [endoplasmic reticulum membrane]. acyl-CoA:sterol acyltransferase (oleoyl-CoA:fecosterol), ER membrane (EC 2.3.1.26), encoded by ARE1.
- coenzyme A [endoplasmic reticulum membrane] + fecosteryl oleate [endoplasmic reticulum membrane] + 0.00192637 prot_pool [cytoplasm] => oleoyl-CoA [endoplasmic reticulum membrane] + fecosterol [endoplasmic reticulum membrane]. acyl-CoA:sterol acyltransferase (oleoyl-CoA:fecosterol), ER membrane (reversible) (EC 2.3.1.26), encoded by ARE1.
- oleoyl-CoA [endoplasmic reticulum membrane] + lanosterol [endoplasmic reticulum membrane] + 0.00192637 prot_pool [cytoplasm] => coenzyme A [endoplasmic reticulum membrane] + lanosteryl oleate [endoplasmic reticulum membrane]. acyl-CoA:sterol acyltransferase (oleoyl-CoA:lanosterol), ER membrane (EC 2.3.1.26), encoded by ARE1.
- lanosteryl oleate [endoplasmic reticulum membrane] => lanosteryl oleate [lipid particle]. lanosteryl oleate transport, ER membrane-lipid particle, no gene assigned.
- H2O [lipid particle] + lanosteryl oleate [lipid particle] + 5278.41 prot_pool [cytoplasm] => H+ [lipid particle] + oleate [lipid particle] + lanosterol [lipid particle]. lanosteryl ester hydrolase (18:1), lipid particle (EC 3.1.1.13), encoded by YEH1.
- lanosterol [lipid particle] => lanosterol [endoplasmic reticulum membrane]. lanosterol transport, ER membrane-lipid particle (reversible), no gene assigned.
- lanosterol [endoplasmic reticulum membrane] => lanosterol [cytoplasm]. lanosterol transport, cytoplasm-ER membrane (reversible), no gene assigned.
- lanosterol [cytoplasm] + 3.62552 prot_pool [cytoplasm] => lanosterol [extracellular]. lanosterol transport (reversible), encoded by PDR11.
- lanosterol [extracellular] + 3.62552 prot_pool [cytoplasm] => lanosterol [cytoplasm]. lanosterol transport, encoded by PDR11.
- lanosterol [cytoplasm] + 3.56258 prot_pool [cytoplasm] => lanosterol [extracellular]. lanosterol transport (reversible), encoded by AUS1.
- lanosterol [extracellular] + 3.56258 prot_pool [cytoplasm] => lanosterol [cytoplasm]. lanosterol transport, encoded by AUS1.
- lanosterol [cytoplasm] => lanosterol [endoplasmic reticulum membrane]. lanosterol transport, cytoplasm-ER membrane, no gene assigned.
- lanosterol [endoplasmic reticulum membrane] => lanosterol [lipid particle]. lanosterol transport, ER membrane-lipid particle, no gene assigned.
- lanosteryl oleate [lipid particle] => lanosteryl oleate [endoplasmic reticulum membrane]. lanosteryl oleate transport, ER membrane-lipid particle (reversible), no gene assigned.
- oleoyl-CoA [endoplasmic reticulum membrane] + zymosterol [endoplasmic reticulum membrane] + 0.00192637 prot_pool [cytoplasm] => coenzyme A [endoplasmic reticulum membrane] + zymosteryl oleate [endoplasmic reticulum membrane]. acyl-CoA:sterol acyltransferase (oleoyl-CoA:zymosterol), ER membrane (EC 2.3.1.26), encoded by ARE1.
- coenzyme A [endoplasmic reticulum membrane] + zymosteryl oleate [endoplasmic reticulum membrane] + 0.00192637 prot_pool [cytoplasm] => oleoyl-CoA [endoplasmic reticulum membrane] + zymosterol [endoplasmic reticulum membrane]. acyl-CoA:sterol acyltransferase (oleoyl-CoA:zymosterol), ER membrane (reversible) (EC 2.3.1.26), encoded by ARE1.
- oleoyl-CoA [endoplasmic reticulum membrane] + AMP [endoplasmic reticulum membrane] + diphosphate [endoplasmic reticulum membrane] + 61.2501 prot_pool [cytoplasm] => coenzyme A [endoplasmic reticulum membrane] + ATP [endoplasmic reticulum membrane] + oleate [endoplasmic reticulum membrane]. fatty-acid--CoA ligase (octadecenoate), ER membrane (reversible) (EC 6.2.1.3), encoded by FAA4.
- coenzyme A [endoplasmic reticulum membrane] + ATP [endoplasmic reticulum membrane] + oleate [endoplasmic reticulum membrane] + 745.843 prot_pool [cytoplasm] => oleoyl-CoA [endoplasmic reticulum membrane] + AMP [endoplasmic reticulum membrane] + diphosphate [endoplasmic reticulum membrane]. fatty-acid--CoA ligase (octadecenoate), ER membrane (EC 6.2.1.3), encoded by FAA1.
- oleoyl-CoA [endoplasmic reticulum membrane] + AMP [endoplasmic reticulum membrane] + diphosphate [endoplasmic reticulum membrane] + 61.7249 prot_pool [cytoplasm] => coenzyme A [endoplasmic reticulum membrane] + ATP [endoplasmic reticulum membrane] + oleate [endoplasmic reticulum membrane]. fatty-acid--CoA ligase (octadecenoate), ER membrane (reversible) (EC 6.2.1.3), encoded by FAA1.
- oleate [endoplasmic reticulum membrane] => oleate [cytoplasm]. oleate transport, cytoplasm-ER membrane (reversible), no gene assigned.
- oleate [cytoplasm] => oleate [lipid particle]. octadecenoate (n-C18:1) transport, cytoplasm-lipid particle, no gene assigned.
- oleate [cytoplasm] => oleate [cell envelope]. oleate transport, cell envelope-cytoplasm (reversible), no gene assigned.
- oleate [cell envelope] => oleate [cytoplasm]. oleate transport, cell envelope-cytoplasm, no gene assigned.
- oleate [cytoplasm] => oleate [mitochondrion]. oleate transport, no gene assigned.
- oleate [mitochondrion] => oleate [cytoplasm]. oleate transport (reversible), no gene assigned.
- 2 H+ [endoplasmic reticulum membrane] + oleoyl-CoA [endoplasmic reticulum membrane] + glycerol 3-phosphate [endoplasmic reticulum membrane] + 253.102 prot_pool [cytoplasm] => coenzyme A [endoplasmic reticulum membrane] + 1-acyl-sn-glycerol 3-phosphate (18:1) [endoplasmic reticulum membrane]. glycerol-3-phosphate acyltransferase (18:1), ER membrane (EC 2.3.1.15, 2.3.1.42), encoded by GPT2.
- palmitoleoyl-CoA(4-) [endoplasmic reticulum membrane] + 1-acyl-sn-glycerol 3-phosphate (18:1) [endoplasmic reticulum membrane] + 0.594469 prot_pool [cytoplasm] => coenzyme A [endoplasmic reticulum membrane] + phosphatidate (1-18:1, 2-16:1) [endoplasmic reticulum membrane]. 1-acyl-sn-glycerol-3-phosphate acyltransferase (1-18:1, 2-16:1), ER membrane (EC 2.3.1.23, 2.3.1.51), encoded by ALE1.
- H2O [endoplasmic reticulum membrane] + phosphatidate (1-18:1, 2-16:1) [endoplasmic reticulum membrane] + 2.28089 prot_pool [cytoplasm] => 2 H+ [endoplasmic reticulum membrane] + phosphate [endoplasmic reticulum membrane] + diglyceride (1-18:1, 2-16:1) [endoplasmic reticulum membrane]. PA phosphatase (1-18:1, 2-16:1), ER membrane (EC 3.1.3.4), encoded by PAH1.
- palmitoyl-CoA [endoplasmic reticulum membrane] + diglyceride (1-18:1, 2-16:1) [endoplasmic reticulum membrane] + 21.6223 prot_pool [cytoplasm] => coenzyme A [endoplasmic reticulum membrane] + triglyceride (1-18:1, 2-16:1, 3-16:0) [endoplasmic reticulum membrane]. diacylglycerol acyltransferase (1-18:1, 2-16:1, 3-16:0), ER membrane (EC 2.3.1.20, 2.3.1.22, 2.3.1.26), encoded by ARE1.
- triglyceride (1-18:1, 2-16:1, 3-16:0) [endoplasmic reticulum membrane] => triglyceride (1-18:1, 2-16:1, 3-16:0) [lipid particle]. TAG (1-18:1, 2-16:1, 3-16:0) transport, ER membrane-lipid particle, no gene assigned.
- triglyceride (1-18:1, 2-16:1, 3-16:0) [lipid particle] + H2O [lipid particle] + 0.977575 prot_pool [cytoplasm] => H+ [lipid particle] + palmitate [lipid particle] + diglyceride (1-18:1, 2-16:1) [lipid particle]. TAG lipase (1-18:1, 2-16:1, 3-16:0), lipid particle (EC 3.1.1.-, 3.1.1.3), encoded by LDH1.
- palmitoyl-CoA [lipid particle] + diglyceride (1-18:1, 2-16:1) [lipid particle] + 14.4055 prot_pool [cytoplasm] => coenzyme A [lipid particle] + triglyceride (1-18:1, 2-16:1, 3-16:0) [lipid particle]. diacylglycerol acyltransferase (1-18:1, 2-16:1, 3-16:0), lipid particle (EC 2.3.1.20, 2.3.1.22), encoded by DGA1.
- triglyceride (1-18:1, 2-16:1, 3-16:0) [lipid particle] + H2O [lipid particle] + 2.31972 prot_pool [cytoplasm] => H+ [lipid particle] + palmitate [lipid particle] + diglyceride (1-18:1, 2-16:1) [lipid particle]. TAG lipase (1-18:1, 2-16:1, 3-16:0), lipid particle (EC 3.1.1.-, 3.1.1.3), encoded by TGL4.
- palmitoleoyl-CoA(4-) [lipid particle] + diglyceride (1-18:1, 2-16:1) [lipid particle] + 14.4055 prot_pool [cytoplasm] => coenzyme A [lipid particle] + triglyceride (1-18:1, 2-16:1, 3-16:1) [lipid particle]. diacylglycerol acyltransferase (1-18:1, 2-16:1, 3-16:1), lipid particle (EC 2.3.1.20, 2.3.1.22), encoded by DGA1.
- triglyceride (1-18:1, 2-16:1, 3-16:1) [lipid particle] + H2O [lipid particle] + 0.977575 prot_pool [cytoplasm] => H+ [lipid particle] + palmitoleate [lipid particle] + diglyceride (1-18:1, 2-16:1) [lipid particle]. TAG lipase (1-18:1, 2-16:1, 3-16:1), lipid particle (EC 3.1.1.-, 3.1.1.3), encoded by LDH1.
- stearoyl-CoA [lipid particle] + diglyceride (1-18:1, 2-16:1) [lipid particle] + 14.4055 prot_pool [cytoplasm] => coenzyme A [lipid particle] + triglyceride (1-18:1, 2-16:1, 3-18:0) [lipid particle]. diacylglycerol acyltransferase (1-18:1, 2-16:1, 3-18:0), lipid particle (EC 2.3.1.20, 2.3.1.22), encoded by DGA1.
- triglyceride (1-18:1, 2-16:1, 3-18:0) [lipid particle] + H2O [lipid particle] + 0.977575 prot_pool [cytoplasm] => H+ [lipid particle] + stearate [lipid particle] + diglyceride (1-18:1, 2-16:1) [lipid particle]. TAG lipase (1-18:1, 2-16:1, 3-18:0), lipid particle (EC 3.1.1.-, 3.1.1.3), encoded by LDH1.
- oleoyl-CoA [lipid particle] + diglyceride (1-18:1, 2-16:1) [lipid particle] + 14.4055 prot_pool [cytoplasm] => coenzyme A [lipid particle] + triglyceride (1-18:1, 2-16:1, 3-18:1) [lipid particle]. diacylglycerol acyltransferase (1-18:1, 2-16:1, 3-18:1), lipid particle (EC 2.3.1.20, 2.3.1.22), encoded by DGA1.
- triglyceride (1-18:1, 2-16:1, 3-18:1) [lipid particle] + H2O [lipid particle] + 0.977575 prot_pool [cytoplasm] => H+ [lipid particle] + oleate [lipid particle] + diglyceride (1-18:1, 2-16:1) [lipid particle]. TAG lipase (1-18:1, 2-16:1, 3-18:1), lipid particle (EC 3.1.1.-, 3.1.1.3), encoded by LDH1.
- diglyceride (1-18:1, 2-16:1) [lipid particle] + H2O [lipid particle] + 1.66244 prot_pool [cytoplasm] => H+ [lipid particle] + palmitoleate [lipid particle] + 1-monoglyceride (18:1) [lipid particle]. DAG lipase (1-18:1, 2-16:1), lipid particle (EC 3.1.1.3), encoded by TGL3.
- H2O [lipid particle] + 1-monoglyceride (18:1) [lipid particle] + 3.71376 prot_pool [cytoplasm] => H+ [lipid particle] + oleate [lipid particle] + glycerol [lipid particle]. MAG lipase (1-18:1), lipid particle (EC 3.1.1.23), encoded by YJU3.
- glycerol [lipid particle] => glycerol [cytoplasm]. glycerol transport, lipid particle-cytoplasm, no gene assigned.
- glycerol [cytoplasm] + 1.5923 prot_pool [cytoplasm] => glycerol [extracellular]. glycerol transport via channel, encoded by AQY3.
- glycerol [extracellular] + H+ [extracellular] + 1.43478 prot_pool [cytoplasm] => glycerol [cytoplasm] + H+ [cytoplasm]. glycerol transport, encoded by STL1.
- glycerol [cytoplasm] + 1.66841 prot_pool [cytoplasm] => glycerol [extracellular]. glycerol transport via channel, encoded by FPS1.
- glycerol [extracellular] + H+ [extracellular] + 1.47561 prot_pool [cytoplasm] => glycerol [cytoplasm] + H+ [cytoplasm]. glycerol transport, encoded by GUP1.
- glycerol [cytoplasm] => glycerol [lipid particle]. glycerol transport, lipid particle-cytoplasm (reversible), no gene assigned.
- glycerol [extracellular] + H+ [extracellular] + 1.60996 prot_pool [cytoplasm] => glycerol [cytoplasm] + H+ [cytoplasm]. glycerol transport, encoded by GUP2.
- diglyceride (1-18:1, 2-16:1) [lipid particle] => diglyceride (1-18:1, 2-16:1) [cytoplasm]. diglyceride (1-18:1, 2-16:1) transport, cytoplasm-lipid particle (reversible), no gene assigned.
- diglyceride (1-18:1, 2-16:1) [cytoplasm] => diglyceride (1-18:1, 2-16:1) [endoplasmic reticulum membrane]. diglyceride (1-18:1, 2-16:1) transport, cytoplasm-ER membrane, no gene assigned.
- palmitoyl-CoA [endoplasmic reticulum membrane] + diglyceride (1-18:1, 2-16:1) [endoplasmic reticulum membrane] + 22.3499 prot_pool [cytoplasm] => coenzyme A [endoplasmic reticulum membrane] + triglyceride (1-18:1, 2-16:1, 3-16:0) [endoplasmic reticulum membrane]. diacylglycerol acyltransferase (1-18:1, 2-16:1, 3-16:0), ER membrane (EC 2.3.1.20, 2.3.1.22, 2.3.1.26), encoded by ARE2.
- triglyceride (1-18:1, 2-16:1, 3-16:0) [endoplasmic reticulum membrane] => 0.831358 triglyceride backbone [endoplasmic reticulum membrane] + 0.256429 C16:0 chain [cytoplasm] + 0.254413 C16:1 chain [cytoplasm] + 0.282467 C18:1 chain [cytoplasm]. triglyceride (1-18:1, 2-16:1, 3-16:0) [endoplasmic reticulum membrane] SLIME rxn, no gene assigned.
- palmitoyl-CoA [endoplasmic reticulum membrane] + diglyceride (1-18:1, 2-16:1) [endoplasmic reticulum membrane] + 14.4055 prot_pool [cytoplasm] => coenzyme A [endoplasmic reticulum membrane] + triglyceride (1-18:1, 2-16:1, 3-16:0) [endoplasmic reticulum membrane]. diacylglycerol acyltransferase (1-18:1, 2-16:1, 3-16:0), ER membrane (EC 2.3.1.20, 2.3.1.22, 2.3.1.26), encoded by DGA1.
- palmitoleoyl-CoA(4-) [endoplasmic reticulum membrane] + diglyceride (1-18:1, 2-16:1) [endoplasmic reticulum membrane] + 21.6223 prot_pool [cytoplasm] => coenzyme A [endoplasmic reticulum membrane] + triglyceride (1-18:1, 2-16:1, 3-16:1) [endoplasmic reticulum membrane]. diacylglycerol acyltransferase (1-18:1, 2-16:1, 3-16:1), ER membrane (EC 2.3.1.20, 2.3.1.22, 2.3.1.26), encoded by ARE1.
- triglyceride (1-18:1, 2-16:1, 3-16:1) [endoplasmic reticulum membrane] + 1-acylglycerophosphoethanolamine (16:0) [endoplasmic reticulum membrane] + 6048.08 prot_pool [cytoplasm] => diglyceride (1-18:1, 2-16:1) [endoplasmic reticulum membrane] + phosphatidylethanolamine (1-16:0, 2-16:1) [endoplasmic reticulum membrane]. PE (1-16:0, 2-16:1) diacylglycerol (1-18:1, 2-16:1) acyltransferase, ER membrane (reversible) (EC 2.3.1.158), encoded by LRO1.
- palmitoleoyl-CoA(4-) [endoplasmic reticulum membrane] + diglyceride (1-18:1, 2-16:1) [endoplasmic reticulum membrane] + 22.3499 prot_pool [cytoplasm] => coenzyme A [endoplasmic reticulum membrane] + triglyceride (1-18:1, 2-16:1, 3-16:1) [endoplasmic reticulum membrane]. diacylglycerol acyltransferase (1-18:1, 2-16:1, 3-16:1), ER membrane (EC 2.3.1.20, 2.3.1.22, 2.3.1.26), encoded by ARE2.
- triglyceride (1-18:1, 2-16:1, 3-16:1) [endoplasmic reticulum membrane] + 1-acylglycerophosphoethanolamine (16:1) [endoplasmic reticulum membrane] + 6048.08 prot_pool [cytoplasm] => diglyceride (1-18:1, 2-16:1) [endoplasmic reticulum membrane] + phosphatidylethanolamine (1-16:1, 2-16:1) [endoplasmic reticulum membrane]. PE (1-16:1, 2-16:1) diacylglycerol (1-18:1, 2-16:1) acyltransferase, ER membrane (reversible) (EC 2.3.1.158), encoded by LRO1.
- palmitoleoyl-CoA(4-) [endoplasmic reticulum membrane] + diglyceride (1-18:1, 2-16:1) [endoplasmic reticulum membrane] + 14.4055 prot_pool [cytoplasm] => coenzyme A [endoplasmic reticulum membrane] + triglyceride (1-18:1, 2-16:1, 3-16:1) [endoplasmic reticulum membrane]. diacylglycerol acyltransferase (1-18:1, 2-16:1, 3-16:1), ER membrane (EC 2.3.1.20, 2.3.1.22, 2.3.1.26), encoded by DGA1.
- triglyceride (1-18:1, 2-16:1, 3-16:1) [endoplasmic reticulum membrane] + 1-acylglycerophosphoethanolamine (18:0) [endoplasmic reticulum membrane] + 6048.08 prot_pool [cytoplasm] => diglyceride (1-18:1, 2-16:1) [endoplasmic reticulum membrane] + phosphatidylethanolamine (1-18:0, 2-16:1) [endoplasmic reticulum membrane]. PE (1-18:0, 2-16:1) diacylglycerol (1-18:1, 2-16:1) acyltransferase, ER membrane (reversible) (EC 2.3.1.158), encoded by LRO1.
- stearoyl-CoA [endoplasmic reticulum membrane] + diglyceride (1-18:1, 2-16:1) [endoplasmic reticulum membrane] + 21.6223 prot_pool [cytoplasm] => coenzyme A [endoplasmic reticulum membrane] + triglyceride (1-18:1, 2-16:1, 3-18:0) [endoplasmic reticulum membrane]. diacylglycerol acyltransferase (1-18:1, 2-16:1, 3-18:0), ER membrane (EC 2.3.1.20, 2.3.1.22, 2.3.1.26), encoded by ARE1.
- triglyceride (1-18:1, 2-16:1, 3-18:0) [endoplasmic reticulum membrane] => triglyceride (1-18:1, 2-16:1, 3-18:0) [lipid particle]. TAG (1-18:1, 2-16:1, 3-18:0) transport, ER membrane-lipid particle, no gene assigned.
- triglyceride (1-18:1, 2-16:1, 3-18:0) [lipid particle] + H2O [lipid particle] + 2.31972 prot_pool [cytoplasm] => H+ [lipid particle] + stearate [lipid particle] + diglyceride (1-18:1, 2-16:1) [lipid particle]. TAG lipase (1-18:1, 2-16:1, 3-18:0), lipid particle (EC 3.1.1.-, 3.1.1.3), encoded by TGL4.
- triglyceride (1-18:1, 2-16:1, 3-18:0) [lipid particle] + H2O [lipid particle] + 1.66244 prot_pool [cytoplasm] => H+ [lipid particle] + stearate [lipid particle] + diglyceride (1-18:1, 2-16:1) [lipid particle]. TAG lipase (1-18:1, 2-16:1, 3-18:0), lipid particle (EC 3.1.1.-, 3.1.1.3), encoded by TGL3.
- triglyceride (1-18:1, 2-16:1, 3-18:0) [lipid particle] + H2O [lipid particle] + 1.91319 prot_pool [cytoplasm] => H+ [lipid particle] + stearate [lipid particle] + diglyceride (1-18:1, 2-16:1) [lipid particle]. TAG lipase (1-18:1, 2-16:1, 3-18:0), lipid particle (EC 3.1.1.-, 3.1.1.3), encoded by TGL5.
- triglyceride (1-18:1, 2-16:1, 3-18:0) [lipid particle] => triglyceride (1-18:1, 2-16:1, 3-18:0) [endoplasmic reticulum membrane]. TAG (1-18:1, 2-16:1, 3-18:0) transport, ER membrane-lipid particle (reversible), no gene assigned.
- triglyceride (1-18:1, 2-16:1, 3-18:0) [endoplasmic reticulum membrane] => 0.859411 triglyceride backbone [endoplasmic reticulum membrane] + 0.254413 C16:1 chain [cytoplasm] + 0.284483 C18:0 chain [cytoplasm] + 0.282467 C18:1 chain [cytoplasm]. triglyceride (1-18:1, 2-16:1, 3-18:0) [endoplasmic reticulum membrane] SLIME rxn, no gene assigned.
- stearoyl-CoA [endoplasmic reticulum membrane] + diglyceride (1-18:1, 2-16:1) [endoplasmic reticulum membrane] + 22.3499 prot_pool [cytoplasm] => coenzyme A [endoplasmic reticulum membrane] + triglyceride (1-18:1, 2-16:1, 3-18:0) [endoplasmic reticulum membrane]. diacylglycerol acyltransferase (1-18:1, 2-16:1, 3-18:0), ER membrane (EC 2.3.1.20, 2.3.1.22, 2.3.1.26), encoded by ARE2.
- stearoyl-CoA [endoplasmic reticulum membrane] + diglyceride (1-18:1, 2-16:1) [endoplasmic reticulum membrane] + 14.4055 prot_pool [cytoplasm] => coenzyme A [endoplasmic reticulum membrane] + triglyceride (1-18:1, 2-16:1, 3-18:0) [endoplasmic reticulum membrane]. diacylglycerol acyltransferase (1-18:1, 2-16:1, 3-18:0), ER membrane (EC 2.3.1.20, 2.3.1.22, 2.3.1.26), encoded by DGA1.
- oleoyl-CoA [endoplasmic reticulum membrane] + diglyceride (1-18:1, 2-16:1) [endoplasmic reticulum membrane] + 21.6223 prot_pool [cytoplasm] => coenzyme A [endoplasmic reticulum membrane] + triglyceride (1-18:1, 2-16:1, 3-18:1) [endoplasmic reticulum membrane]. diacylglycerol acyltransferase (1-18:1, 2-16:1, 3-18:1), ER membrane (EC 2.3.1.20, 2.3.1.22, 2.3.1.26), encoded by ARE1.
- triglyceride (1-18:1, 2-16:1, 3-18:1) [endoplasmic reticulum membrane] + 1-acylglycerophosphoethanolamine (16:0) [endoplasmic reticulum membrane] + 6048.08 prot_pool [cytoplasm] => diglyceride (1-18:1, 2-16:1) [endoplasmic reticulum membrane] + phosphatidylethanolamine (1-16:0, 2-18:1) [endoplasmic reticulum membrane]. PE (1-16:0, 2-18:1) diacylglycerol (1-18:1, 2-16:1) acyltransferase, ER membrane (reversible) (EC 2.3.1.158), encoded by LRO1.
- oleoyl-CoA [endoplasmic reticulum membrane] + diglyceride (1-18:1, 2-16:1) [endoplasmic reticulum membrane] + 22.3499 prot_pool [cytoplasm] => coenzyme A [endoplasmic reticulum membrane] + triglyceride (1-18:1, 2-16:1, 3-18:1) [endoplasmic reticulum membrane]. diacylglycerol acyltransferase (1-18:1, 2-16:1, 3-18:1), ER membrane (EC 2.3.1.20, 2.3.1.22, 2.3.1.26), encoded by ARE2.
- triglyceride (1-18:1, 2-16:1, 3-18:1) [endoplasmic reticulum membrane] + 1-acylglycerophosphoethanolamine (16:1) [endoplasmic reticulum membrane] + 6048.08 prot_pool [cytoplasm] => diglyceride (1-18:1, 2-16:1) [endoplasmic reticulum membrane] + phosphatidylethanolamine (1-16:1, 2-18:1) [endoplasmic reticulum membrane]. PE (1-16:1, 2-18:1) diacylglycerol (1-18:1, 2-16:1) acyltransferase, ER membrane (reversible) (EC 2.3.1.158), encoded by LRO1.
- oleoyl-CoA [endoplasmic reticulum membrane] + diglyceride (1-18:1, 2-16:1) [endoplasmic reticulum membrane] + 14.4055 prot_pool [cytoplasm] => coenzyme A [endoplasmic reticulum membrane] + triglyceride (1-18:1, 2-16:1, 3-18:1) [endoplasmic reticulum membrane]. diacylglycerol acyltransferase (1-18:1, 2-16:1, 3-18:1), ER membrane (EC 2.3.1.20, 2.3.1.22, 2.3.1.26), encoded by DGA1.
- triglyceride (1-18:1, 2-16:1, 3-18:1) [endoplasmic reticulum membrane] + 1-acylglycerophosphoethanolamine (18:0) [endoplasmic reticulum membrane] + 6048.08 prot_pool [cytoplasm] => diglyceride (1-18:1, 2-16:1) [endoplasmic reticulum membrane] + phosphatidylethanolamine (1-18:0, 2-18:1) [endoplasmic reticulum membrane]. PE (1-18:0, 2-18:1) diacylglycerol (1-18:1, 2-16:1) acyltransferase, ER membrane (reversible) (EC 2.3.1.158), encoded by LRO1.
- H+ [endoplasmic reticulum membrane] + diglyceride (1-18:1, 2-16:1) [endoplasmic reticulum membrane] + CTP [endoplasmic reticulum membrane] + 8.82743 prot_pool [cytoplasm] => phosphatidate (1-18:1, 2-16:1) [endoplasmic reticulum membrane] + CDP [endoplasmic reticulum membrane]. DAG kinase (1-18:1, 2-16:1), ER membrane (EC 2.7.1.174), encoded by DGK1.
- H+ [endoplasmic reticulum membrane] + phosphatidate (1-18:1, 2-16:1) [endoplasmic reticulum membrane] + CTP [endoplasmic reticulum membrane] + 1.61382 prot_pool [cytoplasm] => diphosphate [endoplasmic reticulum membrane] + CDP-diacylglycerol (1-18:1, 2-16:1) [endoplasmic reticulum membrane]. CDP-diacylglycerol synthase (1-18:1, 2-16:1), ER membrane (EC 2.7.7.41), encoded by CDS1.
- diphosphate [endoplasmic reticulum membrane] + CDP-diacylglycerol (1-18:1, 2-16:1) [endoplasmic reticulum membrane] + 1.61382 prot_pool [cytoplasm] => H+ [endoplasmic reticulum membrane] + phosphatidate (1-18:1, 2-16:1) [endoplasmic reticulum membrane] + CTP [endoplasmic reticulum membrane]. CDP-diacylglycerol synthase (1-18:1, 2-16:1), ER membrane (reversible) (EC 2.7.7.41), encoded by CDS1.
- phosphatidate (1-18:1, 2-16:1) [endoplasmic reticulum membrane] => phosphatidate (1-18:1, 2-16:1) [mitochondrial membrane]. phosphatidate (1-18:1, 2-16:1) transport, ER membrane-mitochondrial membrane, no gene assigned.
- CTP [mitochondrial membrane] + H+ [mitochondrial membrane] + phosphatidate (1-18:1, 2-16:1) [mitochondrial membrane] + 1.61382 prot_pool [cytoplasm] => diphosphate [mitochondrial membrane] + CDP-diacylglycerol (1-18:1, 2-16:1) [mitochondrial membrane]. CDP-diacylglycerol synthase (1-18:1, 2-16:1), mitochondrial membrane (EC 2.7.7.41), encoded by CDS1.
- diphosphate [mitochondrial membrane] + CDP-diacylglycerol (1-18:1, 2-16:1) [mitochondrial membrane] + 1.61382 prot_pool [cytoplasm] => CTP [mitochondrial membrane] + H+ [mitochondrial membrane] + phosphatidate (1-18:1, 2-16:1) [mitochondrial membrane]. CDP-diacylglycerol synthase (1-18:1, 2-16:1), mitochondrial membrane (reversible) (EC 2.7.7.41), encoded by CDS1.
- phosphatidate (1-16:0, 2-16:1) [mitochondrial membrane] + CTP [mitochondrial membrane] + H+ [mitochondrial membrane] + 1.61382 prot_pool [cytoplasm] => diphosphate [mitochondrial membrane] + CDP-diacylglycerol (1-16:0, 2-16:1) [mitochondrial membrane]. CDP-diacylglycerol synthase (1-16:0, 2-16:1), mitochondrial membrane (EC 2.7.7.41), encoded by CDS1.
- diphosphate [mitochondrial membrane] + CDP-diacylglycerol (1-16:0, 2-16:1) [mitochondrial membrane] + 1.61382 prot_pool [cytoplasm] => phosphatidate (1-16:0, 2-16:1) [mitochondrial membrane] + CTP [mitochondrial membrane] + H+ [mitochondrial membrane]. CDP-diacylglycerol synthase (1-16:0, 2-16:1), mitochondrial membrane (reversible) (EC 2.7.7.41), encoded by CDS1.
- phosphatidate (1-16:0, 2-16:1) [mitochondrial membrane] => phosphatidate (1-16:0, 2-16:1) [endoplasmic reticulum membrane]. phosphatidate (1-16:0, 2-16:1) transport, ER membrane-mitochondrial membrane (reversible), no gene assigned.
- H2O [endoplasmic reticulum membrane] + phosphatidate (1-16:0, 2-16:1) [endoplasmic reticulum membrane] + 2.28089 prot_pool [cytoplasm] => 2 H+ [endoplasmic reticulum membrane] + phosphate [endoplasmic reticulum membrane] + diglyceride (1-16:0, 2-16:1) [endoplasmic reticulum membrane]. PA phosphatase (1-16:0, 2-16:1), ER membrane (EC 3.1.3.4), encoded by PAH1.
- stearoyl-CoA [endoplasmic reticulum membrane] + diglyceride (1-16:0, 2-16:1) [endoplasmic reticulum membrane] + 22.3499 prot_pool [cytoplasm] => coenzyme A [endoplasmic reticulum membrane] + triglyceride (1-16:0, 2-16:1, 3-18:0) [endoplasmic reticulum membrane]. diacylglycerol acyltransferase (1-16:0, 2-16:1, 3-18:0), ER membrane (EC 2.3.1.20, 2.3.1.22, 2.3.1.26), encoded by ARE2.
- triglyceride (1-16:0, 2-16:1, 3-18:0) [endoplasmic reticulum membrane] => 0.833373 triglyceride backbone [endoplasmic reticulum membrane] + 0.256429 C16:0 chain [cytoplasm] + 0.254413 C16:1 chain [cytoplasm] + 0.284483 C18:0 chain [cytoplasm]. triglyceride (1-16:0, 2-16:1, 3-18:0) [endoplasmic reticulum membrane] SLIME rxn, no gene assigned.
- stearoyl-CoA [endoplasmic reticulum membrane] + diglyceride (1-16:0, 2-16:1) [endoplasmic reticulum membrane] + 14.4055 prot_pool [cytoplasm] => coenzyme A [endoplasmic reticulum membrane] + triglyceride (1-16:0, 2-16:1, 3-18:0) [endoplasmic reticulum membrane]. diacylglycerol acyltransferase (1-16:0, 2-16:1, 3-18:0), ER membrane (EC 2.3.1.20, 2.3.1.22, 2.3.1.26), encoded by DGA1.
- oleoyl-CoA [endoplasmic reticulum membrane] + diglyceride (1-16:0, 2-16:1) [endoplasmic reticulum membrane] + 21.6223 prot_pool [cytoplasm] => coenzyme A [endoplasmic reticulum membrane] + triglyceride (1-16:0, 2-16:1, 3-18:1) [endoplasmic reticulum membrane]. diacylglycerol acyltransferase (1-16:0, 2-16:1, 3-18:1), ER membrane (EC 2.3.1.20, 2.3.1.22, 2.3.1.26), encoded by ARE1.
- triglyceride (1-16:0, 2-16:1, 3-18:1) [endoplasmic reticulum membrane] + 1-acylglycerophosphoethanolamine (16:0) [endoplasmic reticulum membrane] + 6048.08 prot_pool [cytoplasm] => diglyceride (1-16:0, 2-16:1) [endoplasmic reticulum membrane] + phosphatidylethanolamine (1-16:0, 2-18:1) [endoplasmic reticulum membrane]. PE (1-16:0, 2-18:1) diacylglycerol (1-16:0, 2-16:1) acyltransferase, ER membrane (reversible) (EC 2.3.1.158), encoded by LRO1.
- oleoyl-CoA [endoplasmic reticulum membrane] + diglyceride (1-16:0, 2-16:1) [endoplasmic reticulum membrane] + 22.3499 prot_pool [cytoplasm] => coenzyme A [endoplasmic reticulum membrane] + triglyceride (1-16:0, 2-16:1, 3-18:1) [endoplasmic reticulum membrane]. diacylglycerol acyltransferase (1-16:0, 2-16:1, 3-18:1), ER membrane (EC 2.3.1.20, 2.3.1.22, 2.3.1.26), encoded by ARE2.
- triglyceride (1-16:0, 2-16:1, 3-18:1) [endoplasmic reticulum membrane] + 1-acylglycerophosphoethanolamine (16:1) [endoplasmic reticulum membrane] + 6048.08 prot_pool [cytoplasm] => diglyceride (1-16:0, 2-16:1) [endoplasmic reticulum membrane] + phosphatidylethanolamine (1-16:1, 2-18:1) [endoplasmic reticulum membrane]. PE (1-16:1, 2-18:1) diacylglycerol (1-16:0, 2-16:1) acyltransferase, ER membrane (reversible) (EC 2.3.1.158), encoded by LRO1.